# Cardiolipin Biosynthesis CL(20:4(5Z,8Z,11Z,14Z)/18:1(9Z)/22:5(4Z,7Z,10Z,13Z,16Z)/18:1(9Z)) (SMP0029664, PW030541)

Organism: Homo sapiens
Category: Metabolic

## Description
Cardiolipin (CL) is an important component of the inner mitochondrial membrane where it constitutes about 20% of the total lipid composition. It is essential for the optimal function of numerous enzymes that are involved in mitochondrial energy metabolism. (Wikipedia) Cardiolipin biosynthesis occurs mainly in the mitochondria, but there also exists an alternative synthesis route for CDP-diacylglycerol that takes place in the endoplasmic reticulum. This second route may supplement this pathway. All membrane-localized enzymes are coloured dark green in the image. First, dihydroxyacetone phosphate (or glycerone phosphate) from glycolysis is used by the cytosolic enzyme glycerol-3-phosphate dehydrogenase [NAD(+)] to synthesize sn-glycerol 3-phosphate. Second, the mitochondrial outer membrane enzyme glycerol-3-phosphate acyltransferase esterifies an acyl-group to the sn-1 position of sn-glycerol 3-phosphate to form 1-acyl-sn-glycerol 3-phosphate (lysophosphatidic acid or LPA). Third, the enzyme 1-acyl-sn-glycerol-3-phosphate acyltransferase converts LPA into phosphatidic acid (PA or 1,2-diacyl-sn-glycerol 3-phosphate) by esterifying an acyl-group to the sn-2 position of the glycerol backbone. PA is then transferred to the inner mitochondrial membrane to continue cardiolipin synthesis. Fourth, magnesium-dependent phosphatidate cytidylyltransferase catalyzes the conversion of PA into CDP-diacylglycerol. Fifth, CDP-diacylglycerol--glycerol-3-phosphate 3-phosphatidyltransferase synthesizes phosphatidylglycerophosphate (PGP). Sixth, phosphatidylglycerophosphatase and protein-tyrosine phosphatase dephosphorylates PGP to form phosphatidylglycerol (PG). Last, cardiolipin synthase catalyzes the synthesis of cardiolipin by transferring a phosphatidyl group from a second CDP-diacylglycerol to PG. It requires a divalent metal cation cofactor.

## Proteins
Phosphatidate cytidylyltransferase 2 (CDS2, O95674); Cardiolipin synthase (CRLS1, Q9UJA2); CDP-diacylglycerol--glycerol-3-phosphate 3-phosphatidyltransferase, mitochondrial (PGS1, Q32NB8); Glycerol-3-phosphate acyltransferase 1, mitochondrial (GPAM, Q9HCL2); Glycerol-3-phosphate dehydrogenase [NAD(+)], cytoplasmic (GPD1, P21695); Phosphatidylglycerophosphatase and protein-tyrosine phosphatase 1 (PTPMT1, Q8WUK0); 1-acyl-sn-glycerol-3-phosphate acyltransferase epsilon (AGPAT5, Q9NUQ2)

## Metabolites
Arachidonyl-CoA; CDP-DG(20:4(5Z,8Z,11Z,14Z)/18:1(9Z)); CDP-DG(22:5(4Z,7Z,10Z,13Z,16Z)/18:1(9Z)); CL(20:4(5Z,8Z,11Z,14Z)/18:1(9Z)/22:5(4Z,7Z,10Z,13Z,16Z)/18:1(9Z)); Coenzyme A; Cytidine monophosphate; Cytidine triphosphate; Dihydroxyacetone phosphate; Glycerol 3-phosphate; Hydrogen Ion; LPA(20:4(5Z,8Z,11Z,14Z)/0:0); NAD; NADH; Oleoyl-CoA; PA(20:4(5Z,8Z,11Z,14Z)/18:1(9Z)); PG(20:4(5Z,8Z,11Z,14Z)/18:1(9Z)); PGP(20:4(5Z,8Z,11Z,14Z)/18:1(9Z)); Phosphate; Pyrophosphate; Water

## Reactions and transport
1. NADH + Dihydroxyacetone phosphate + Hydrogen Ion => NAD + Glycerol 3-phosphate; catalysed by Glycerol-3-phosphate dehydrogenase [NAD(+)], cytoplasmic (GPD1)
2. Arachidonyl-CoA + Glycerol 3-phosphate => Coenzyme A + LPA(20:4(5Z,8Z,11Z,14Z)/0:0); catalysed by Glycerol-3-phosphate acyltransferase 1, mitochondrial (GPAM)
3. LPA(20:4(5Z,8Z,11Z,14Z)/0:0) + Oleoyl-CoA => Coenzyme A + PA(20:4(5Z,8Z,11Z,14Z)/18:1(9Z)); catalysed by 1-acyl-sn-glycerol-3-phosphate acyltransferase epsilon (AGPAT5)
4. PA(20:4(5Z,8Z,11Z,14Z)/18:1(9Z)) + Cytidine triphosphate => CDP-DG(20:4(5Z,8Z,11Z,14Z)/18:1(9Z)) + Pyrophosphate; catalysed by Phosphatidate cytidylyltransferase 2 (CDS2); EC 2.7.7.41
5. CDP-DG(20:4(5Z,8Z,11Z,14Z)/18:1(9Z)) + Glycerol 3-phosphate => Cytidine monophosphate + PGP(20:4(5Z,8Z,11Z,14Z)/18:1(9Z)); catalysed by CDP-diacylglycerol--glycerol-3-phosphate 3-phosphatidyltransferase, mitochondrial (PGS1); EC 2.7.8.5
6. Water + PGP(20:4(5Z,8Z,11Z,14Z)/18:1(9Z)) => Phosphate + PG(20:4(5Z,8Z,11Z,14Z)/18:1(9Z)); catalysed by Phosphatidylglycerophosphatase and protein-tyrosine phosphatase 1 (PTPMT1)
7. CDP-DG(22:5(4Z,7Z,10Z,13Z,16Z)/18:1(9Z)) + PG(20:4(5Z,8Z,11Z,14Z)/18:1(9Z)) => Cytidine monophosphate + CL(20:4(5Z,8Z,11Z,14Z)/18:1(9Z)/22:5(4Z,7Z,10Z,13Z,16Z)/18:1(9Z)); catalysed by Cardiolipin synthase (CRLS1)

## Linked pathways
Glycolysis via Dihydroxyacetone phosphate

## References
PMID 16678169, PMID 21173190, PMID 22409430, PMID 18238778, PMID 16460752, PMID 24549054, PMID 7772607, PMID 14702039, PMID 17974005